Cardiolipin Biosynthesis CL(18:1(11Z)/18:1(11Z)/18:1(9Z)/20:4(5Z,8Z,11Z,14Z)) (SMP0028552, PW029429)

Organism: Homo sapiens
Category: Metabolite Pathway / Metabolic

Description:
Cardiolipin (CL) is an important component of the inner mitochondrial membrane where it constitutes about 20% of the total lipid composition. It is essential for the optimal function of numerous enzymes that are involved in mitochondrial energy metabolism. (Wikipedia) Cardiolipin biosynthesis occurs mainly in the mitochondria, but there also exists an alternative synthesis route for CDP-diacylglycerol that takes place in the endoplasmic reticulum. This second route may supplement this pathway. All membrane-localized enzymes are coloured dark green in the image. First, dihydroxyacetone phosphate (or glycerone phosphate) from glycolysis is used by the cytosolic enzyme glycerol-3-phosphate dehydrogenase [NAD(+)] to synthesize sn-glycerol 3-phosphate. Second, the mitochondrial outer membrane enzyme glycerol-3-phosphate acyltransferase esterifies an acyl-group to the sn-1 position of sn-glycerol 3-phosphate to form 1-acyl-sn-glycerol 3-phosphate (lysophosphatidic acid or LPA). Third, the enzyme 1-acyl-sn-glycerol-3-phosphate acyltransferase converts LPA into phosphatidic acid (PA or 1,2-diacyl-sn-glycerol 3-phosphate) by esterifying an acyl-group to the sn-2 position of the glycerol backbone. PA is then transferred to the inner mitochondrial membrane to continue cardiolipin synthesis. Fourth, magnesium-dependent phosphatidate cytidylyltransferase catalyzes the conversion of PA into CDP-diacylglycerol. Fifth, CDP-diacylglycerol--glycerol-3-phosphate 3-phosphatidyltransferase synthesizes phosphatidylglycerophosphate (PGP). Sixth, phosphatidylglycerophosphatase and protein-tyrosine phosphatase dephosphorylates PGP to form phosphatidylglycerol (PG). Last, cardiolipin synthase catalyzes the synthesis of cardiolipin by transferring a phosphatidyl group from a second CDP-diacylglycerol to PG. It requires a divalent metal cation cofactor.

Reactions and transport:
1. NADH + Dihydroxyacetone phosphate + Hydrogen Ion => NAD + Glycerol 3-phosphate; catalyst: Glycerol-3-phosphate dehydrogenase [NAD(+)], cytoplasmic (GPD1)
2. Glycerol 3-phosphate + cis-Vaccenoyl-CoA => Coenzyme A + LPA(18:1(11Z)/0:0); catalyst: Glycerol-3-phosphate acyltransferase 1, mitochondrial (GPAM)
3. LPA(18:1(11Z)/0:0) + cis-Vaccenoyl-CoA => Coenzyme A + PA(18:1(11Z)/18:1(11Z)); catalyst: 1-acyl-sn-glycerol-3-phosphate acyltransferase epsilon (AGPAT5)
4. Cytidine triphosphate + PA(18:1(11Z)/18:1(11Z)) => Pyrophosphate + CDP-DG(18:1(11Z)/18:1(11Z)); catalyst: Phosphatidate cytidylyltransferase 2 (CDS2); EC 2.7.7.41
5. CDP-DG(18:1(11Z)/18:1(11Z)) + Glycerol 3-phosphate => Cytidine monophosphate + PGP(18:1(11Z)/18:1(11Z)); catalyst: CDP-diacylglycerol--glycerol-3-phosphate 3-phosphatidyltransferase, mitochondrial (PGS1); EC 2.7.8.5
6. Water + PGP(18:1(11Z)/18:1(11Z)) => Phosphate + PG(18:1(11Z)/18:1(11Z)); catalyst: Phosphatidylglycerophosphatase and protein-tyrosine phosphatase 1 (PTPMT1)
7. CDP-DG(18:1(9Z)/20:4(5Z,8Z,11Z,14Z)) + PG(18:1(11Z)/18:1(11Z)) => Cytidine monophosphate + CL(18:1(11Z)/18:1(11Z)/18:1(9Z)/20:4(5Z,8Z,11Z,14Z)); catalyst: Cardiolipin synthase (CRLS1)

Linked pathways:
Glycolysis via Dihydroxyacetone phosphate

Proteins:
Phosphatidate cytidylyltransferase 2 (CDS2, O95674); Cardiolipin synthase (CRLS1, Q9UJA2); CDP-diacylglycerol--glycerol-3-phosphate 3-phosphatidyltransferase, mitochondrial (PGS1, Q32NB8); Glycerol-3-phosphate acyltransferase 1, mitochondrial (GPAM, Q9HCL2); Glycerol-3-phosphate dehydrogenase [NAD(+)], cytoplasmic (GPD1, P21695); Phosphatidylglycerophosphatase and protein-tyrosine phosphatase 1 (PTPMT1, Q8WUK0); 1-acyl-sn-glycerol-3-phosphate acyltransferase epsilon (AGPAT5, Q9NUQ2)

Metabolites:
CDP-DG(18:1(11Z)/18:1(11Z)); CDP-DG(18:1(9Z)/20:4(5Z,8Z,11Z,14Z)); CL(18:1(11Z)/18:1(11Z)/18:1(9Z)/20:4(5Z,8Z,11Z,14Z)); Coenzyme A; Cytidine monophosphate; Cytidine triphosphate; Dihydroxyacetone phosphate; Glycerol 3-phosphate; Hydrogen Ion; LPA(18:1(11Z)/0:0); NAD; NADH; PA(18:1(11Z)/18:1(11Z)); PG(18:1(11Z)/18:1(11Z)); PGP(18:1(11Z)/18:1(11Z)); Phosphate; Pyrophosphate; Water; cis-Vaccenoyl-CoA

References:
PMID 16678169, PMID 21173190, PMID 22409430, PMID 18238778, PMID 16460752, PMID 24549054, PMID 7772607, PMID 14702039, PMID 17974005